# Fatty acid biosynthesis - Bacillus cereus AH187
KEGG pathway bcr00061
Organism: Bacillus cereus AH187 (Prokaryotes > Bacteria > Bacilli > Bacillus)
Derived from the reference map by orthology, which does not show that the pathway is active here.
Only part of this genome's gene assignments is listed here.
Class: Metabolism > Lipid metabolism

[Fatty acid biosynthesis, elongation (module M00083, complete in this genome)]
(1) Acetyl-[acyl-carrier protein] + Malonyl-[acyl-carrier protein] => Acetoacetyl-[acp]. Acetyl-[acyl-carrier protein] + Malonyl-[acyl-carrier protein] <=> Acetoacetyl-[acp] + CO2 + Acyl-carrier protein (R04355, EC 2.3.1.179). Catalysed by 3-oxoacyl-[acyl-carrier-protein] synthase II: fabF (BCAH187_A1333).
(2) Acetoacetyl-[acp] <=> (3R)-3-Hydroxybutanoyl-[acyl-carrier protein]. (3R)-3-Hydroxybutanoyl-[acyl-carrier protein] + NADP+ <=> Acetoacetyl-[acp] + NADPH + H+ (R04533, EC 1.1.1.100). Catalysed by 3-oxoacyl-[acyl-carrier protein] reductase: BCAH187_A0216, BCAH187_A3239, BCAH187_A3363, BCAH187_A3420, BCAH187_A3580, BCAH187_A3833, fabG (BCAH187_A3899), BCAH187_A4753.
(3) (3R)-3-Hydroxybutanoyl-[acyl-carrier protein] <=> But-2-enoyl-[acyl-carrier protein]. (3R)-3-Hydroxybutanoyl-[acyl-carrier protein] <=> But-2-enoyl-[acyl-carrier protein] + H2O (R04428, EC 4.2.1.59). Catalysed by 3-hydroxyacyl-[acyl-carrier-protein] dehydratase: BCAH187_A2949, fabZ (BCAH187_A5454).
(4) But-2-enoyl-[acyl-carrier protein] <=> Butyryl-[acp]. Butyryl-[acp] + NAD+ <=> But-2-enoyl-[acyl-carrier protein] + NADH + H+ (R04429, EC 1.3.1.9). Catalysed by enoyl-[acyl-carrier protein] reductase I: fabI (BCAH187_A1377). Alternatively: Butyryl-[acp] + NADP+ <=> But-2-enoyl-[acyl-carrier protein] + NADPH + H+ (R04430, EC 1.3.1.10). Catalysed by enoyl-[acyl-carrier protein] reductase I: fabI.
(5) Butyryl-[acp] + Malonyl-[acyl-carrier protein] => 3-Oxohexanoyl-[acp]. Butyryl-[acp] + Malonyl-[acyl-carrier protein] <=> 3-Oxohexanoyl-[acp] + CO2 + Acyl-carrier protein (R04952, EC 2.3.1.179). Catalysed by 3-oxoacyl-[acyl-carrier-protein] synthase II: fabF.
(6) 3-Oxohexanoyl-[acp] <=> (3R)-3-Hydroxyhexanoyl-[acyl-carrier protein]. (3R)-3-Hydroxyhexanoyl-[acyl-carrier protein] + NADP+ <=> 3-Oxohexanoyl-[acp] + NADPH + H+ (R04953, EC 1.1.1.100). Catalysed by 3-oxoacyl-[acyl-carrier protein] reductase: BCAH187_A0216, BCAH187_A3239, BCAH187_A3363, BCAH187_A3420, BCAH187_A3580, BCAH187_A3833, fabG, BCAH187_A4753.
(7) (3R)-3-Hydroxyhexanoyl-[acyl-carrier protein] <=> trans-Hex-2-enoyl-[acp]. (3R)-3-Hydroxyhexanoyl-[acyl-carrier protein] <=> trans-Hex-2-enoyl-[acp] + H2O (R04954, EC 4.2.1.59). Catalysed by 3-hydroxyacyl-[acyl-carrier-protein] dehydratase: BCAH187_A2949, fabZ.
(8) trans-Hex-2-enoyl-[acp] <=> Hexanoyl-[acp]. Hexanoyl-[acp] + NAD+ <=> trans-Hex-2-enoyl-[acp] + NADH + H+ (R04955, EC 1.3.1.9). Catalysed by enoyl-[acyl-carrier protein] reductase I: fabI. Alternatively: Hexanoyl-[acp] + NADP+ <=> trans-Hex-2-enoyl-[acp] + NADPH + H+ (R04956, EC 1.3.1.10). Catalysed by enoyl-[acyl-carrier protein] reductase I: fabI.
(9) Hexanoyl-[acp] + Malonyl-[acyl-carrier protein] => 3-Oxooctanoyl-[acp]. Hexanoyl-[acp] + Malonyl-[acyl-carrier protein] <=> 3-Oxooctanoyl-[acp] + CO2 + Acyl-carrier protein (R04957, EC 2.3.1.179). Catalysed by 3-oxoacyl-[acyl-carrier-protein] synthase II: fabF.
(10) 3-Oxooctanoyl-[acp] <=> (3R)-3-Hydroxyoctanoyl-[acyl-carrier protein]. (3R)-3-Hydroxyoctanoyl-[acyl-carrier protein] + NADP+ <=> 3-Oxooctanoyl-[acp] + NADPH + H+ (R04536, EC 1.1.1.100). Catalysed by 3-oxoacyl-[acyl-carrier protein] reductase: BCAH187_A0216, BCAH187_A3239, BCAH187_A3363, BCAH187_A3420, BCAH187_A3580, BCAH187_A3833, fabG, BCAH187_A4753.
(11) (3R)-3-Hydroxyoctanoyl-[acyl-carrier protein] <=> trans-Oct-2-enoyl-[acp]. (3R)-3-Hydroxyoctanoyl-[acyl-carrier protein] <=> trans-Oct-2-enoyl-[acp] + H2O (R04537, EC 4.2.1.59). Catalysed by 3-hydroxyacyl-[acyl-carrier-protein] dehydratase: BCAH187_A2949, fabZ.
(12) trans-Oct-2-enoyl-[acp] <=> Octanoyl-[acp]. Octanoyl-[acp] + NAD+ <=> trans-Oct-2-enoyl-[acp] + NADH + H+ (R04958, EC 1.3.1.9). Catalysed by enoyl-[acyl-carrier protein] reductase I: fabI. Alternatively: Octanoyl-[acp] + NADP+ <=> trans-Oct-2-enoyl-[acp] + NADPH + H+ (R04959, EC 1.3.1.10). Catalysed by enoyl-[acyl-carrier protein] reductase I: fabI.
(13) Octanoyl-[acp] + Malonyl-[acyl-carrier protein] => 3-Oxodecanoyl-[acp]. Octanoyl-[acp] + Malonyl-[acyl-carrier protein] <=> 3-Oxodecanoyl-[acp] + CO2 + Acyl-carrier protein (R04960, EC 2.3.1.179). Catalysed by 3-oxoacyl-[acyl-carrier-protein] synthase II: fabF.
(14) 3-Oxodecanoyl-[acp] <=> (3R)-3-Hydroxydecanoyl-[acyl-carrier protein]. (3R)-3-Hydroxydecanoyl-[acyl-carrier protein] + NADP+ <=> 3-Oxodecanoyl-[acp] + NADPH (R04534, EC 1.1.1.100). Catalysed by 3-oxoacyl-[acyl-carrier protein] reductase: BCAH187_A0216, BCAH187_A3239, BCAH187_A3363, BCAH187_A3420, BCAH187_A3580, BCAH187_A3833, fabG, BCAH187_A4753.
(15) (3R)-3-Hydroxydecanoyl-[acyl-carrier protein] <=> trans-Dec-2-enoyl-[acp]. (3R)-3-Hydroxydecanoyl-[acyl-carrier protein] <=> trans-Dec-2-enoyl-[acp] + H2O (R04535, EC 4.2.1.59). Catalysed by 3-hydroxyacyl-[acyl-carrier-protein] dehydratase: BCAH187_A2949, fabZ.
(16) trans-Dec-2-enoyl-[acp] <=> Decanoyl-[acp]. Decanoyl-[acp] + NAD+ <=> trans-Dec-2-enoyl-[acp] + NADH + H+ (R04961, EC 1.3.1.9). Catalysed by enoyl-[acyl-carrier protein] reductase I: fabI. Alternatively: Decanoyl-[acp] + NADP+ <=> trans-Dec-2-enoyl-[acp] + NADPH + H+ (R04962, EC 1.3.1.10). Catalysed by enoyl-[acyl-carrier protein] reductase I: fabI.
(17) Decanoyl-[acp] + Malonyl-[acyl-carrier protein] => 3-Oxododecanoyl-[acp]. Decanoyl-[acp] + Malonyl-[acyl-carrier protein] <=> 3-Oxododecanoyl-[acp] + CO2 + Acyl-carrier protein (R04963, EC 2.3.1.179). Catalysed by 3-oxoacyl-[acyl-carrier-protein] synthase II: fabF.
(18) 3-Oxododecanoyl-[acp] <=> (3R)-3-Hydroxydodecanoyl-[acyl-carrier protein]. (3R)-3-Hydroxydodecanoyl-[acyl-carrier protein] + NADP+ <=> 3-Oxododecanoyl-[acp] + NADPH + H+ (R04964, EC 1.1.1.100). Catalysed by 3-oxoacyl-[acyl-carrier protein] reductase: BCAH187_A0216, BCAH187_A3239, BCAH187_A3363, BCAH187_A3420, BCAH187_A3580, BCAH187_A3833, fabG, BCAH187_A4753.
(19) (3R)-3-Hydroxydodecanoyl-[acyl-carrier protein] <=> trans-Dodec-2-enoyl-[acp]. (3R)-3-Hydroxydodecanoyl-[acyl-carrier protein] <=> trans-Dodec-2-enoyl-[acp] + H2O (R04965, EC 4.2.1.59). Catalysed by 3-hydroxyacyl-[acyl-carrier-protein] dehydratase: BCAH187_A2949, fabZ.
(20) trans-Dodec-2-enoyl-[acp] <=> Dodecanoyl-[acyl-carrier protein]. Dodecanoyl-[acyl-carrier protein] + NAD+ <=> trans-Dodec-2-enoyl-[acp] + NADH + H+ (R04724, EC 1.3.1.9). Catalysed by enoyl-[acyl-carrier protein] reductase I: fabI. Alternatively: Dodecanoyl-[acyl-carrier protein] + NADP+ <=> trans-Dodec-2-enoyl-[acp] + NADPH + H+ (R04725, EC 1.3.1.10). Catalysed by enoyl-[acyl-carrier protein] reductase I: fabI.
(21) Dodecanoyl-[acyl-carrier protein] + Malonyl-[acyl-carrier protein] => 3-Oxotetradecanoyl-[acp]. Dodecanoyl-[acyl-carrier protein] + Malonyl-[acyl-carrier protein] <=> 3-Oxotetradecanoyl-[acp] + CO2 + Acyl-carrier protein (R04726, EC 2.3.1.179). Catalysed by 3-oxoacyl-[acyl-carrier-protein] synthase II: fabF.
(22) 3-Oxotetradecanoyl-[acp] <=> (3R)-3-Hydroxytetradecanoyl-[acyl-carrier protein]. (3R)-3-Hydroxytetradecanoyl-[acyl-carrier protein] + NADP+ <=> 3-Oxotetradecanoyl-[acp] + NADPH + H+ (R04566, EC 1.1.1.100). Catalysed by 3-oxoacyl-[acyl-carrier protein] reductase: BCAH187_A0216, BCAH187_A3239, BCAH187_A3363, BCAH187_A3420, BCAH187_A3580, BCAH187_A3833, fabG, BCAH187_A4753.
(23) (3R)-3-Hydroxytetradecanoyl-[acyl-carrier protein] <=> trans-Tetradec-2-enoyl-[acp]. (3R)-3-Hydroxytetradecanoyl-[acyl-carrier protein] <=> trans-Tetradec-2-enoyl-[acp] + H2O (R04568, EC 4.2.1.59). Catalysed by 3-hydroxyacyl-[acyl-carrier-protein] dehydratase: BCAH187_A2949, fabZ.
(24) trans-Tetradec-2-enoyl-[acp] <=> Tetradecanoyl-[acp]. Tetradecanoyl-[acp] + NAD+ <=> trans-Tetradec-2-enoyl-[acp] + NADH + H+ (R04966, EC 1.3.1.9). Catalysed by enoyl-[acyl-carrier protein] reductase I: fabI. Alternatively: Tetradecanoyl-[acp] + NADP+ <=> trans-Tetradec-2-enoyl-[acp] + NADPH + H+ (R04967, EC 1.3.1.10). Catalysed by enoyl-[acyl-carrier protein] reductase I: fabI.
(25) Tetradecanoyl-[acp] + Malonyl-[acyl-carrier protein] => 3-Oxohexadecanoyl-[acp]. Tetradecanoyl-[acp] + Malonyl-[acyl-carrier protein] <=> 3-Oxohexadecanoyl-[acp] + CO2 + Acyl-carrier protein (R04968, EC 2.3.1.179). Catalysed by 3-oxoacyl-[acyl-carrier-protein] synthase II: fabF.
(26) 3-Oxohexadecanoyl-[acp] <=> (3R)-3-Hydroxypalmitoyl-[acyl-carrier protein]. (3R)-3-Hydroxypalmitoyl-[acyl-carrier protein] + NADP+ <=> 3-Oxohexadecanoyl-[acp] + NADPH + H+ (R04543, EC 1.1.1.100). Catalysed by 3-oxoacyl-[acyl-carrier protein] reductase: BCAH187_A0216, BCAH187_A3239, BCAH187_A3363, BCAH187_A3420, BCAH187_A3580, BCAH187_A3833, fabG, BCAH187_A4753.
(27) (3R)-3-Hydroxypalmitoyl-[acyl-carrier protein] <=> trans-Hexadec-2-enoyl-[acp]. (3R)-3-Hydroxypalmitoyl-[acyl-carrier protein] <=> trans-Hexadec-2-enoyl-[acp] + H2O (R04544, EC 4.2.1.59). Catalysed by 3-hydroxyacyl-[acyl-carrier-protein] dehydratase: BCAH187_A2949, fabZ.
(28) trans-Hexadec-2-enoyl-[acp] <=> Hexadecanoyl-[acp]. Hexadecanoyl-[acp] + NAD+ <=> trans-Hexadec-2-enoyl-[acp] + NADH + H+ (R04969, EC 1.3.1.9). Catalysed by enoyl-[acyl-carrier protein] reductase I: fabI. Alternatively: Hexadecanoyl-[acp] + NADP+ <=> trans-Hexadec-2-enoyl-[acp] + NADPH + H+ (R04970, EC 1.3.1.10). Catalysed by enoyl-[acyl-carrier protein] reductase I: fabI.

[Fatty acid biosynthesis, initiation (module M00082, complete in this genome)]
(1) Acetyl-CoA <=> Malonyl-CoA. ATP + Acetyl-CoA + HCO3- <=> ADP + Orthophosphate + Malonyl-CoA (R00742, EC 6.4.1.2). Catalysed by acetyl-CoA carboxylase, biotin carboxylase subunit: BCAH187_A2604, accC (BCAH187_A4314); acetyl-CoA carboxylase carboxyl transferase subunit alpha: accA (BCAH187_A4726); acetyl-CoA carboxylase carboxyl transferase subunit beta: accD (BCAH187_A4727); acetyl-CoA carboxylase biotin carboxyl carrier protein: BCAH187_A2605, accB (BCAH187_A4315).
(2) Malonyl-CoA => Malonyl-[acyl-carrier protein]. Malonyl-CoA + Acyl-carrier protein <=> CoA + Malonyl-[acyl-carrier protein] (R01626, EC 2.3.1.39). Catalysed by [acyl-carrier-protein] S-malonyltransferase: fabD (BCAH187_A3900).
(3) From the substrate of step 1: Acetyl-CoA => Acetyl-[acyl-carrier protein]. Reaction R01624.
(4) Acetyl-[acyl-carrier protein] + Malonyl-[acyl-carrier protein] => Acetoacetyl-[acp]. Reaction R04355 (fabF), as in step 1 of module M00083.
Alternative to steps 3-4: Acetyl-CoA + Malonyl-[acyl-carrier protein] => Acetoacetyl-[acp]. Acetyl-CoA + Malonyl-[acyl-carrier protein] <=> Acetoacetyl-[acp] + CoA + CO2 (R10707, EC 2.3.1.180). Catalysed by 3-oxoacyl-[acyl-carrier-protein] synthase III: fabH (BCAH187_A1332), BCAH187_A1949.

[Further reactions]
Hexadecanoic acid => Palmitoyl-CoA. ATP + Hexadecanoic acid + CoA <=> AMP + Palmitoyl-CoA + Diphosphate (R01280, EC 6.2.1.3). Catalysed by long-chain-fatty-acid---CoA ligase: BCAH187_A1250, fadD (BCAH187_A4654).
Acyl-[acyl-carrier protein] + Malonyl-[acyl-carrier protein] => 3-Oxoacyl-[acyl-carrier protein]. Acyl-[acyl-carrier protein] + Malonyl-[acyl-carrier protein] <=> 3-Oxoacyl-[acyl-carrier protein] + CO2 + Acyl-carrier protein (R02768, EC 2.3.1.179). Catalysed by 3-oxoacyl-[acyl-carrier-protein] synthase II: fabF.
3-Oxoacyl-[acyl-carrier protein] <=> (3R)-3-Hydroxyacyl-[acyl-carrier protein]. (3R)-3-Hydroxyacyl-[acyl-carrier protein] + NADP+ <=> 3-Oxoacyl-[acyl-carrier protein] + NADPH + H+ (R02767, EC 1.1.1.100). Catalysed by 3-oxoacyl-[acyl-carrier protein] reductase: BCAH187_A0216, BCAH187_A3239, BCAH187_A3363, BCAH187_A3420, BCAH187_A3580, BCAH187_A3833, fabG, BCAH187_A4753.
(3R)-3-Hydroxyacyl-[acyl-carrier protein] <=> trans-2,3-Dehydroacyl-[acyl-carrier protein]. (3R)-3-Hydroxyacyl-[acyl-carrier protein] <=> trans-2,3-Dehydroacyl-[acyl-carrier protein] + H2O (R10208, EC 4.2.1.59). Catalysed by 3-hydroxyacyl-[acyl-carrier-protein] dehydratase: BCAH187_A2949, fabZ.
trans-2,3-Dehydroacyl-[acyl-carrier protein] <=> Acyl-[acyl-carrier protein]. Acyl-[acyl-carrier protein] + NAD+ <=> trans-2,3-Dehydroacyl-[acyl-carrier protein] + NADH + H+ (R01403, EC 1.3.1.9). Catalysed by enoyl-[acyl-carrier protein] reductase I: fabI.
trans-2,3-Dehydroacyl-[acyl-carrier protein] <=> Acyl-[acyl-carrier protein]. Acyl-[acyl-carrier protein] + NADP+ <=> trans-2,3-Dehydroacyl-[acyl-carrier protein] + NADPH + H+ (R01404, EC 1.3.1.10). Catalysed by enoyl-[acyl-carrier protein] reductase I: fabI.
Hexadecanoyl-[acp] + Malonyl-[acyl-carrier protein] => 3-Oxostearoyl-[acp]. Hexadecanoyl-[acp] + Malonyl-[acyl-carrier protein] <=> 3-Oxostearoyl-[acp] + Acyl-carrier protein + CO2 (R07762, EC 2.3.1.179). Catalysed by 3-oxoacyl-[acyl-carrier-protein] synthase II: fabF.
3-Oxostearoyl-[acp] <=> (3R)-3-Hydroxyoctadecanoyl-[acyl-carrier protein]. 3-Oxostearoyl-[acp] + NADPH + H+ <=> (3R)-3-Hydroxyoctadecanoyl-[acyl-carrier protein] + NADP+ (R07763, EC 1.1.1.100). Catalysed by 3-oxoacyl-[acyl-carrier protein] reductase: BCAH187_A0216, BCAH187_A3239, BCAH187_A3363, BCAH187_A3420, BCAH187_A3580, BCAH187_A3833, fabG, BCAH187_A4753.
(3R)-3-Hydroxyoctadecanoyl-[acyl-carrier protein] <=> (2E)-Octadecenoyl-[acp]. (3R)-3-Hydroxyoctadecanoyl-[acyl-carrier protein] <=> (2E)-Octadecenoyl-[acp] + H2O (R07764, EC 2.3.1.-, 4.2.1.-). Catalysed by 3-hydroxyacyl-[acyl-carrier-protein] dehydratase: BCAH187_A2949, fabZ.
(2E)-Octadecenoyl-[acp] <=> Octadecanoyl-[acyl-carrier protein]. (2E)-Octadecenoyl-[acp] + NADH + H+ <=> Octadecanoyl-[acyl-carrier protein] + NAD+ (R07765, EC 1.3.1.9). Catalysed by enoyl-[acyl-carrier protein] reductase I: fabI.
Long-chain fatty acid => Long-chain acyl-CoA. ATP + Long-chain fatty acid + CoA <=> AMP + Diphosphate + Long-chain acyl-CoA (R00390, EC 6.2.1.3). Catalysed by long-chain-fatty-acid---CoA ligase: BCAH187_A1250, fadD.

[Modules complete in this genome]
beta-Oxidation, acyl-CoA synthesis (M00086)
Fatty acid biosynthesis, initiation (M00082)
Fatty acid biosynthesis, elongation (M00083)
